One subsystem of Path2Models BMID000000141274, a genome-scale metabolic model of Teredinibacter turnerae (strain ATCC 39867 / T7901): 18 reactions and 22 genes.
The model assigns no subsystems; reactions are grouped by the KEGG pathway of their KEGG reaction, so a group may be only a fragment of its pathway. Arrows are two-way because the pipeline did not curate directions.

reaction | equation | compartment | EC | gene rule | PMID
L-Glutamate:ammonia ligase (ADP-forming) | H(+) + L-glutamine zwitterion + ADP + phosphate <=> NH4(+) + ATP + L-glutamate | intracellular | 6.3.1.2 | TERTU_4421 | -
L-Glutamate:NADP+ oxidoreductase (transaminating) | H(+) + 2-oxoglutarate + L-glutamine zwitterion + NADPH <=> NADP(+) + 2 L-glutamate | intracellular | 1.4.1.13 | TERTU_0759 or TERTU_0760 or TERTU_3575 or TERTU_3576 or TERTU_2429 or TERTU_2871 or TERTU_4301 | -
L-glutamate:NAD+ oxidoreductase (transaminating) | H(+) + NADH(2-) + 2-oxoglutarate + L-glutamine zwitterion <=> NAD(+) + 2 L-glutamate | intracellular | 1.4.1.14 | TERTU_0759 or TERTU_0760 or TERTU_3575 or TERTU_3576 or TERTU_2429 or TERTU_2871 or TERTU_4301 | -
L-glutamate:NAD+ oxidoreductase (deaminating) | H2O + NAD(+) + L-glutamate <=> H(+) + NADH(2-) + NH4(+) + 2-oxoglutarate | intracellular | 1.4.1.2, 1.4.1.3, 1.4.1.4 | TERTU_2429 or TERTU_0759 or TERTU_0760 or TERTU_2871 or TERTU_3575 or TERTU_3576 | -
L-Glutamate:NADP+ oxidoreductase (deaminating) | H2O + NADP(+) + L-glutamate <=> H(+) + NH4(+) + 2-oxoglutarate + NADPH | intracellular | 1.4.1.13, 1.4.1.2, 1.4.1.3, 1.4.1.4 | TERTU_0759 or TERTU_0760 or TERTU_2429 or TERTU_2871 or TERTU_3575 or TERTU_3576 | -
Formamide amidohydrolase | formamide + H2O <=> NH4(+) + formate | intracellular | 3.5.1.49 | TERTU_4262 | -
NIRBD-RXN.c | 5 H(+) + 3 NADH(2-) + nitrite <=> NH4(+) + 2 H2O + 3 NAD(+) | intracellular | 1.6.6.-, 1.7.1.4 | TERTU_2947 or TERTU_2948 or TERTU_4690 | -
nitrite:NAD+ oxidoreductase | H(+) + NADH(2-) + nitrate <=> nitrite + H2O + NAD(+) | intracellular | 1.17.3.2, 1.7.1.1, 1.7.1.2 | TERTU_4691 | -
nitrite:acceptor oxidoreductase | nitrite + H2O + an oxidized electron acceptor <=> nitrate + AH2 | intracellular | 1.7.99.4 | TERTU_4691 | -
nitrite:ferredoxin oxidoreductase | nitrite + 2 oxidized ferredoxin + H2O <=> 2 reduced ferredoxin + nitrate | intracellular | 1.7.7.2 | TERTU_4691 | -
reduced ferredoxin:dinitrogen oxidoreductase (ATP-hydrolysing) | 8 H(+) + 8 reduced ferredoxin + 16 H2O + 16 ATP + dinitrogen <=> 2 NH4(+) + 8 oxidized ferredoxin + 16 ADP + 16 phosphate + H2 | intracellular | 1.18.6.1 | TERTU_1537 or TERTU_1538 or TERTU_1539 or TERTU_1593 or TERTU_1597 or TERTU_3538 | -
Ammonia:ferredoxin oxidoreductase | 7 H(+) + nitrite + 6 reduced ferredoxin <=> NH4(+) + 6 oxidized ferredoxin + 2 H2O | intracellular | 1.7.7.1 | TERTU_2947 or TERTU_2948 or TERTU_4690 | -
Nitrite reductase (NAD(P)H) | 5 H(+) + nitrite + 3 NADPH <=> NH4(+) + 2 H2O + 3 NADP(+) | intracellular | 1.7.1.4 | TERTU_2947 or TERTU_2948 or TERTU_4690 | -
nitrite:NADP+ oxidoreductase | H(+) + nitrate + NADPH <=> nitrite + H2O + NADP(+) | intracellular | 1.7.1.1, 1.7.1.2, 1.7.1.3 | TERTU_4691 | -
ammonia:ferricytochrome-c oxidoreductase | 6 H(+) + nitrite + 6 ferrocytochrome c <=> NH4(+) + 2 H2O + 6 ferricytochrome c | intracellular | 1.7.2.2 | TERTU_2947 or TERTU_2948 or TERTU_4690 | -
Reduced flavodoxin:dinitrogen oxidoreductase (ATP-hydrolysing) | H2O + ATP + 6 a reduced flavodoxin + dinitrogen <=> 2 NH4(+) + 6 an oxidized flavodoxin + ADP + phosphate | intracellular | 1.19.6.1 | TERTU_1597 or TERTU_3538 or TERTU_1537 or TERTU_1538 or TERTU_1539 or TERTU_1593 | -
carbonate hydro-lyase (carbon-dioxide-forming) | H(+) + bicarbonate <=> CO(2) + H2O | intracellular | 1.6.5.4, 4.2.1.1 | TERTU_0156 or TERTU_2967 | -
Cyanate C-N-lyase | H(+) + CO(2) + carbamate <=> H(+) + isocyanic acid + bicarbonate | intracellular | 4.2.1.104 | TERTU_4160 | -

Genes: TERTU_0759, TERTU_0760, TERTU_3575, TERTU_3576, TERTU_2429, TERTU_2871, TERTU_4301, TERTU_4421, TERTU_4262, TERTU_4691, TERTU_2947, TERTU_2948, TERTU_4690, TERTU_1537, TERTU_1538, TERTU_1539, TERTU_1593, TERTU_1597, TERTU_3538, TERTU_0156, TERTU_2967, TERTU_4160

Subsystem: Nitrogen metabolism